One subsystem of 2014_06_26_model (marichards/methanococcus), a genome-scale metabolic model of an organism or community that the file does not name: 12 reactions and 8 genes.
The model file names no subsystems; reactions are grouped by the subsystem or pathway that their identifiers have in BiGG, VMH, KEGG or MetaCyc, so a group may be only a fragment of its pathway.

reaction | equation | compartment | EC | gene rule | PMID
N2-Acetyl-L-ornithine:2-oxoglutarate aminotransferase | 2-Oxoglutarate + N-Acetylornithine <=> L-Glutamate + 2-Acetamido-5-oxopentanoate | cytosol | 2.6.1.11 | mmp1101 | -
Acetyl-CoA:L-glutamate N-acetyltransferase | Acetyl-CoA + L-Glutamate => H + CoA + N-Acetyl-L-glutamate | cytosol | 2.3.1.1 | mmp0897 | -
N2-Acetyl-L-ornithine:L-glutamate N-acetyltransferase | L-Glutamate + N-Acetylornithine <=> N-Acetyl-L-glutamate + Ornithine | cytosol | 2.3.1.35 | mmp0897 | -
ATP:N-acetyl-L-glutamate 5-phosphotransferase | H + ATP + N-Acetyl-L-glutamate <=> ADP + n-acetylglutamyl-phosphate | cytosol | 2.7.2.8 | mmp0063 | -
N-Acetyl-L-glutamate-5-semialdehyde:NADP+ 5-oxidoreductase | NADPH + n-acetylglutamyl-phosphate => NADP + Phosphate + 2-Acetamido-5-oxopentanoate | cytosol | 1.2.1.38 | mmp0116 | -
Carbamoyl-phosphate:L-ornithine carbamoyltransferase | Carbamoylphosphate + Ornithine => 2 H + Phosphate + Citrulline | cytosol | 2.1.3.3 | mmp0553 | -
N2-Acetyl-L-ornithine amidohydrolase | H2O + N-Acetylornithine <=> Acetate + Ornithine | cytosol | 3.5.1.14, 3.5.1.16 | mmp1398 | -
L-Ornithine carboxy-lyase | H + Ornithine => CO2 + Putrescine | cytosol | 4.1.1.17 | - | -
L-Ornithine ammonia-lyase(cyclizing) | Ornithine => H + NH3 + L-Proline | cytosol | 4.3.1.12 | - | -
L-glutamate 5-semialdehyde dehydratase (spontaneous) | L-Glutamate5-semialdehyde => H + H2O + 1-Pyrroline-5-carboxylate | cytosol | - | - | -
Arginine carboxy-lyase | H + L-Arginine => CO2 + Agmatine | cytosol | 4.1.1.19 | mmp1582 | -
Agmatine amidinohydrolase | H2O + Agmatine => Putrescine + Urea | cytosol | 3.5.3.11 | mmp1585 | -

Genes: mmp1101, mmp0897, mmp0116, mmp0553, mmp1398, mmp0063, mmp1585, mmp1582

Subsystem: Arginine and proline metabolism